One subsystem of Lactobacillus johnsonii 16 (Tjmoutinho/Lactobacillus), a genome-scale metabolic model of Lactobacillus johnsonii 16: 6 reactions and 1 gene.
The model file names no subsystems; reactions are grouped by the subsystem or pathway that their identifiers have in BiGG, VMH, KEGG or MetaCyc, so a group may be only a fragment of its pathway.

reaction | equation | compartment | EC | gene rule | PMID
Hexanoyl-CoA:acetyl-CoA C-acyltransferase | Acetyl-CoA + Hexanoyl-CoA <=> CoA + 3-Oxooctanoyl-CoA | cytosol | 2.3.1.16 | 1033983_._3_._peg_._572 | -
Octanoyl-CoA:acetyl-CoA C-acyltransferase | Acetyl-CoA + Octanoyl-CoA <=> CoA + 3-Oxodecanoyl-CoA | cytosol | 2.3.1.16 | 1033983_._3_._peg_._572 | -
myristoyl-CoA:acetylCoA C-myristoyltransferase | Acetyl-CoA + Myristoyl-CoA <=> CoA + 3-Oxopalmitoyl-CoA | cytosol | 2.3.1.155, 2.3.1.16 | 1033983_._3_._peg_._572 | -
Decanoyl-CoA:acetyl-CoA C-acyltransferase | Acetyl-CoA + Decanoyl-CoA <=> CoA + 3-Oxododecanoyl-CoA | cytosol | 2.3.1.16 | 1033983_._3_._peg_._572 | -
butanoyl-CoA:acetyl-CoA C-butanoyltransferase | Acetyl-CoA + Butyryl-CoA <=> CoA + 3-Oxohexanoyl-CoA | cytosol | 2.3.1.16, 2.3.1.9 | 1033983_._3_._peg_._572 or 1033983_._3_._peg_._572 | -
Lauroyl-CoA:acetyl-CoA C-acyltransferase | Acetyl-CoA + Lauroyl-CoA <=> CoA + 3-Oxotetradecanoyl-CoA | cytosol | 2.3.1.16 | 1033983_._3_._peg_._572 | -

Subsystem: Fatty acid elongation